Nicotinate and nicotinamide metabolism - Bacillus cereus F837/76
KEGG pathway bcf00760
Organism: Bacillus cereus F837/76 (Prokaryotes > Bacteria > Bacilli > Bacillus)
Projected from a reference pathway through KEGG orthologs, so not all of it need apply to this organism.
Class: Metabolism > Metabolism of cofactors and vitamins

NAD biosynthesis, aspartate => quinolinate => NAD (module M00115, complete in this genome):
1. L-Aspartate => Iminoaspartate. L-Aspartate + Oxygen <=> Iminoaspartate + Hydrogen peroxide (R00481, EC 1.4.3.16). Catalysed by L-aspartate oxidase: bcf_22040.
2. Iminoaspartate => Quinolinate. Quinolinate + 2 H2O + Orthophosphate <=> Iminoaspartate + Glycerone phosphate (R04292, EC 2.5.1.72). Catalysed by quinolinate synthase: bcf_22030.
3. Quinolinate => Nicotinate D-ribonucleotide. Nicotinate D-ribonucleotide + Diphosphate + CO2 <=> Quinolinate + 5-Phospho-alpha-D-ribose 1-diphosphate (R03348, EC 2.4.2.19). Catalysed by nicotinate-nucleotide pyrophosphorylase (carboxylating): bcf_22035.
4. Nicotinate D-ribonucleotide <=> Deamino-NAD+. ATP + Nicotinate D-ribonucleotide <=> Diphosphate + Deamino-NAD+ (R03005, EC 2.7.7.18). Catalysed by nicotinate-nucleotide adenylyltransferase: bcf_21545.
5. Deamino-NAD+ => NAD+. ATP + Deamino-NAD+ + Ammonia <=> AMP + Diphosphate + NAD+ (R00189, EC 6.3.1.5). Catalysed by NAD+ synthase: bcf_09835.

Further reactions:
Succinate semialdehyde => Succinate. Succinate semialdehyde + NAD+ + H2O <=> Succinate + NADH + H+ (R00713, EC 1.2.1.16). Catalysed by succinate-semialdehyde dehydrogenase / glutarate-semialdehyde dehydrogenase: bcf_01860.
Succinate semialdehyde => Succinate. Succinate semialdehyde + NADP+ + H2O <=> Succinate + NADPH + H+ (R00714, EC 1.2.1.16, 1.2.1.79). Catalysed by succinate-semialdehyde dehydrogenase / glutarate-semialdehyde dehydrogenase: bcf_01860.
Nicotinate D-ribonucleotide <=> Nicotinate. Nicotinate D-ribonucleotide + Diphosphate + ADP + Orthophosphate <=> Nicotinate + 5-Phospho-alpha-D-ribose 1-diphosphate + ATP + H2O + H+ (R01724, EC 6.3.4.21). Catalysed by nicotinate phosphoribosyltransferase: bcf_03050, bcf_23525.
Nicotinate D-ribonucleotide => Nicotinate D-ribonucleoside. Nicotinate D-ribonucleotide + H2O <=> Nicotinate D-ribonucleoside + Orthophosphate (R03346, EC 3.1.3.5). Catalysed by 5'-nucleotidase: bcf_20400, bcf_24925; 5'-nucleotidase / UDP-sugar diphosphatase: bcf_15410.
Nicotinate D-ribonucleoside <=> Nicotinate. Nicotinate D-ribonucleoside + Orthophosphate <=> Nicotinate + alpha-D-Ribose 1-phosphate + H+ (R02295, EC 2.4.2.1). Catalysed by purine-nucleoside phosphorylase: bcf_20330; purine-nucleoside phosphorylase: bcf_07405.
Nicotinamide D-ribonucleotide <=> NAD+. ATP + Nicotinamide D-ribonucleotide <=> Diphosphate + NAD+ (R00137, EC 2.7.7.18). Catalysed by nicotinate-nucleotide adenylyltransferase: bcf_21545.
NAD+ => NADP+. ATP + NAD+ <=> ADP + NADP+ (R00104, EC 2.7.1.23). Catalysed by NAD+ kinase: bcf_06040, bcf_23290.
NAD+ => Nicotinamide. NAD+ + Histone N6-acetyl-L-lysine + H2O <=> Nicotinamide + Histone-L-lysine + O-Acetyl-ADP-ribose + H+ (R10633, EC 2.3.1.286). Catalysed by NAD-dependent protein deacetylase/lipoamidase: bcf_15025.
NAD+ => Nicotinamide. NAD+ + Protein N6-acetyl-L-lysine + H2O <=> Nicotinamide + Protein lysine + O-Acetyl-ADP-ribose + H+ (R10634, EC 2.3.1.286). Catalysed by NAD-dependent protein deacetylase/lipoamidase: bcf_15025.
Nicotinamide D-ribonucleotide => Nicotinamide-beta-riboside. Nicotinamide D-ribonucleotide + H2O <=> Nicotinamide-beta-riboside + Orthophosphate (R02323, EC 3.1.3.5). Catalysed by 5'-nucleotidase: bcf_20400, bcf_24925; 5'-nucleotidase / UDP-sugar diphosphatase: bcf_15410.
Nicotinamide-beta-riboside <=> Nicotinamide. Nicotinamide-beta-riboside + Orthophosphate <=> Nicotinamide + alpha-D-Ribose 1-phosphate (R02294, EC 2.4.2.1). Catalysed by purine-nucleoside phosphorylase: bcf_20330; purine-nucleoside phosphorylase: bcf_07405.

Modules complete in this genome:
NAD biosynthesis, aspartate => quinolinate => NAD (M00115)
